Enterobacter-Hormaechei (paromita98/RECONSTRUCTION-OF-GENOME-SCALE-METABOLIC-MODEL): acrylate degradation
Organism: Enterobacter hormaechei
10 reactions and 4 genes.

1. 3-Hydroxypropionyl-CoA hydro-lyase, EC 4.2.1.17
   3-Hydroxypropanoyl-CoA <-> H2O + Acrylyl-CoA  (cytosol)
   Genes: NZ_CP035385_1_3338516_3336381 or NZ_CP035385_1_4609742_4611928

2. rxn02260, EC 3.1.2.4
   H2O + 3-Hydroxypropanoyl-CoA -> 2 H+ + CoA + Hydracrylic acid  (cytosol)
   Genes: NZ_CP035385_1_2224056_2224805

3. 3-hydroxypropanoate:NAD+ oxidoreductase, EC 1.1.1.59
   NAD + Hydracrylic acid <-> H+ + NADH + 3-Oxopropanoate  (cytosol)
   Genes: NZ_CP035385_1_1185542_1183881

4. 3-Oxopropanoate:NAD+ oxidoreductase (decarboxylating, CoA-acetylating), EC 1.2.1.18
   NAD + CoA + 3-Oxopropanoate -> CO2 + NADH + Acetyl-CoA  (cytosol)

5. 3-Oxopropanoate:NADP+ oxidoreductase (decarboxylating, CoA-acetylating), EC 1.2.1.18
   NADP + CoA + 3-Oxopropanoate -> CO2 + NADPH + Acetyl-CoA  (cytosol)

6. 3-oxopropanoate:NADP+ oxidoreductase (CoA-malonylating), EC 1.2.1.18
   NADP + CoA + 3-Oxopropanoate <-> H+ + NADPH + Malonyl-CoA  (cytosol)

7. rxn02261, EC 3.1.2.4
   H2O + 3-Hydroxypropanoyl-CoA -> 2 H+ + CoA + Hydracrylic acid  (cytosol)
   Genes: NZ_CP035385_1_2224056_2224805

8. 3-Hydroxy-2-methylpropanoyl-CoA hydrolase, EC 3.1.2.4
   H2O + 3-Hydroxyisobutyryl-CoA -> 2 H+ + CoA + 3-Hydroxyisobutyrate  (cytosol)
   Genes: NZ_CP035385_1_2224056_2224805

9. (S)-3-Hydroxyisobutyryl-CoA hydrolase, EC 3.1.2.4
   H2O + (S)-3-Hydroxyisobutyryl-CoA -> H+ + CoA + 3-Hydroxyisobutyrate  (cytosol)
   Genes: NZ_CP035385_1_2224056_2224805

10. 3-Hydroxy-2-methylpropanoyl-CoA hydrolase, EC 3.1.2.4
   H2O + 3-Hydroxyisobutyryl-CoA -> 2 H+ + CoA + (2R)-3-hydroxy-2-methylpropanoate  (cytosol)
   Genes: NZ_CP035385_1_2224056_2224805

Genes: NZ_CP035385_1_1185542_1183881, NZ_CP035385_1_3338516_3336381, NZ_CP035385_1_4609742_4611928, NZ_CP035385_1_2224056_2224805